One carbon pool by folate - Leptospira interrogans serovar Lai IPAV
KEGG pathway lie00670
Organism: Leptospira interrogans serovar Lai IPAV (Prokaryotes > Bacteria > Spirochaetota > Leptospira)
Projected from a reference pathway through KEGG orthologs, so not all of it need apply to this organism.
Class: Metabolism > Metabolism of cofactors and vitamins

C1-unit interconversion, prokaryotes (module M00140, partly present)
1. Tetrahydrofolate <=> 5,10-Methylenetetrahydrofolate. 5,10-Methylenetetrahydrofolate + Glycine + H2O <=> Tetrahydrofolate + L-Serine (R00945, EC 2.1.2.1). Catalysed by glycine hydroxymethyltransferase: glyA (LIF_A1127).
2. 5,10-Methylenetetrahydrofolate <=> 5,10-Methenyltetrahydrofolate. 5,10-Methylenetetrahydrofolate + NADP+ <=> 5,10-Methenyltetrahydrofolate + NADPH (R01220, EC 1.5.1.5). Catalysed by methylenetetrahydrofolate dehydrogenase (NADP+) / methenyltetrahydrofolate cyclohydrolase: folD (LIF_A1499).
3. 5,10-Methenyltetrahydrofolate <=> 10-Formyltetrahydrofolate. 5,10-Methenyltetrahydrofolate + H2O <=> 10-Formyltetrahydrofolate + H+ (R01655, EC 3.5.4.9). Catalysed by methylenetetrahydrofolate dehydrogenase (NADP+) / methenyltetrahydrofolate cyclohydrolase: folD.
4. 10-Formyltetrahydrofolate <=> Tetrahydrofolate. Reaction R00943. No gene is listed for this step.

Methionine degradation (module M00035, partly present)
1. L-Methionine => S-Adenosyl-L-methionine. Orthophosphate + Diphosphate + S-Adenosyl-L-methionine <=> ATP + L-Methionine + H2O (R00177, EC 2.5.1.6). Catalysed by S-adenosylmethionine synthetase: metK (LIF_A2156).
2. S-Adenosyl-L-methionine => S-Adenosyl-L-homocysteine. Reaction R04858. No gene is listed for this step.
3. S-Adenosyl-L-homocysteine => L-Homocysteine. S-Adenosyl-L-homocysteine + H2O <=> Adenosine + L-Homocysteine (R00192, EC 3.13.2.1). Catalysed by adenosylhomocysteinase: sam1 (LIF_B085).
4. L-Serine + L-Homocysteine => L-Cystathionine. Reaction R01290. No gene is listed for this step.

Further reactions
5-Methyltetrahydrofolate <=> Tetrahydrofolate. 5-Methyltetrahydrofolate + L-Homocysteine <=> Tetrahydrofolate + L-Methionine (R00946, EC 2.1.1.13). Catalysed by 5-methyltetrahydrofolate--homocysteine methyltransferase: metH (LIF_B087).
Tetrahydrofolate <=> 5,10-Methylenetetrahydrofolate. [Protein]-S8-aminomethyldihydrolipoyllysine + Tetrahydrofolate <=> Dihydrolipoylprotein + 5,10-Methylenetetrahydrofolate + Ammonia (R04125, EC 2.1.2.10). Catalysed by glycine cleavage system T protein (aminomethyltransferase): gcvT (LIF_A0305).
5,10-Methylenetetrahydrofolate => 5-Methyltetrahydrofolate. 5-Methyltetrahydrofolate + NAD+ <=> 5,10-Methylenetetrahydrofolate + NADH + H+ (R07168, EC 1.5.1.54). Catalysed by methylenetetrahydrofolate reductase (NADH): metF (LIF_B002).
5,10-Methenyltetrahydrofolate => Folinic acid. Folinic acid <=> 5,10-Methenyltetrahydrofolate + H2O (R02300, EC 2.1.2.10). Catalysed by glycine cleavage system T protein (aminomethyltransferase): gcvT.
Folinic acid => 5,10-Methenyltetrahydrofolate. ATP + Folinic acid + H+ <=> ADP + Orthophosphate + 5,10-Methenyltetrahydrofolate (R02301, EC 6.3.3.2). Catalysed by 5-formyltetrahydrofolate cyclo-ligase: LIF_A1012.
5,10-Methenyltetrahydrofolate => Tetrahydrofolate. 5'-Phosphoribosylglycinamide + 5,10-Methenyltetrahydrofolate + H2O <=> 5'-Phosphoribosyl-N-formylglycinamide + Tetrahydrofolate (R04326, EC 2.1.2.2). Catalysed by phosphoribosylglycinamide formyltransferase 1: purN (LIF_A1861).
10-Formyltetrahydrofolate <=> Tetrahydrofolate. 10-Formyltetrahydrofolate + 5'-Phosphoribosylglycinamide <=> Tetrahydrofolate + 5'-Phosphoribosyl-N-formylglycinamide (R04325, EC 2.1.2.2). Catalysed by phosphoribosylglycinamide formyltransferase 1: purN.
10-Formyltetrahydrofolate <=> Tetrahydrofolate. 10-Formyltetrahydrofolate + 1-(5'-Phosphoribosyl)-5-amino-4-imidazolecarboxamide <=> Tetrahydrofolate + 1-(5'-Phosphoribosyl)-5-formamido-4-imidazolecarboxamide (R04560, EC 2.1.2.3). Catalysed by phosphoribosylaminoimidazolecarboxamide formyltransferase / IMP cyclohydrolase: purH (LIF_A1862).

Other genes on the map
gcvP (LIF_A0303): glycine dehydrogenase [K00281; EC 1.4.4.2]
lpd (LIF_A0992): dihydrolipoamide dehydrogenase [K00382; EC 1.8.1.4]
lpd (LIF_A2351): dihydrolipoamide dehydrogenase [K00382; EC 1.8.1.4]
gcvH (LIF_A0304): glycine cleavage system H protein [K02437]

Modules complete in this genome
Glycine cleavage system (M00621)
